Path2Models BMID000000140582: Ethylbenzene degradation
Organism: Acetobacterium woodii (strain ATCC 29683 / DSM 1030 / JCM 2381 / KCTC 1655)
1 reaction and 1 gene.
The model assigns no subsystems; reactions are grouped by the KEGG pathway of their KEGG reaction, so a group may be only a fragment of its pathway. Arrows are two-way because the pipeline did not curate directions.

reaction | equation | compartment | EC | gene rule | PMID
R05440 | H(+) + NADH(2-) + ethylbenzene + dioxygen ⇌ cis-1,2-dihydro-3-ethylcatechol + NAD(+) | intracellular | 1.14.12.- | Awo_c21300 | -